Pathway: Glycerolipid metabolism - Vibrio cholerae O1 2010EL-1786
KEGG pathway vce00561
Organism: Vibrio cholerae O1 2010EL-1786 (Prokaryotes > Bacteria > other Gammaproteobacteria > Vibrio)
The steps and any description are KEGG's general ones. This genome's genes are matched to them by orthology.
Class: Metabolism > Lipid metabolism

## Acylglycerol degradation (module M00098, partly present)
1. Triacylglycerol => 1,2-Diacyl-sn-glycerol. Triacylglycerol + H2O <=> 1,2-Diacyl-sn-glycerol + Fatty acid (R02250, EC 3.1.1.3). Catalysed by triacylglycerol lipase: hlyC (Vch1786_II1013).
2. 1,2-Diacyl-sn-glycerol => 1-Acylglycerol. 1,2-Diacyl-sn-glycerol + H2O <=> 1-Acylglycerol + Fatty acid (R02687, EC 3.1.1.3). Catalysed by triacylglycerol lipase: hlyC.
3. 1-Acylglycerol => Glycerol. Reaction R01351. No gene is listed for this step.

## Further reactions
  sn-Glycerol 3-phosphate => 1-Acyl-sn-glycerol 3-phosphate. sn-Glycerol 3-phosphate + Acyl-CoA <=> 1-Acyl-sn-glycerol 3-phosphate + CoA (R00851, EC 2.3.1.15). Catalysed by glycerol-3-phosphate O-acyltransferase: plsB (Vch1786_I2314).
  1-Acyl-sn-glycerol 3-phosphate => Phosphatidate. Phosphatidate + CoA <=> 1-Acyl-sn-glycerol 3-phosphate + Acyl-CoA (R02241, EC 2.3.1.51). Catalysed by 1-acyl-sn-glycerol-3-phosphate acyltransferase: plsC (Vch1786_I2009).
  Glycerol => sn-Glycerol 3-phosphate. ATP + Glycerol <=> ADP + sn-Glycerol 3-phosphate (R00847, EC 2.7.1.30). Catalysed by glycerol kinase: glpK (Vch1786_II0430).
  Acyl phosphate + sn-Glycerol 3-phosphate => 1-Acyl-sn-glycerol 3-phosphate. Acyl phosphate + sn-Glycerol 3-phosphate <=> 1-Acyl-sn-glycerol 3-phosphate + Orthophosphate (R12241, EC 2.3.1.275). Catalysed by acyl phosphate:glycerol-3-phosphate acyltransferase: Vch1786_I2829.
  1,2-Diacyl-sn-glycerol => Phosphatidate. ATP + 1,2-Diacyl-sn-glycerol <=> ADP + Phosphatidate (R02240, EC 2.7.1.107). Catalysed by diacylglycerol kinase (ATP): dgkA (Vch1786_II0399).
  Digalactosyl-diacylglycerol => 1,2-Diacyl-3-beta-D-galactosyl-sn-glycerol. Digalactosyl-diacylglycerol + H2O <=> 1,2-Diacyl-3-beta-D-galactosyl-sn-glycerol + D-Galactose (R04470, EC 3.2.1.22). Catalysed by alpha-galactosidase: Vch1786_I1190.
  D-Glyceraldehyde <=> D-Glycerate. D-Glyceraldehyde + NAD+ + H2O <=> D-Glycerate + NADH + H+ (R01752, EC 1.2.1.3). Catalysed by aldehyde dehydrogenase (NAD+): Vch1786_I0326.
  D-Glycerate => 2-Phospho-D-glycerate. D-Glycerate + ATP <=> 2-Phospho-D-glycerate + ADP (R08572, EC 2.7.1.165). Catalysed by glycerate 2-kinase: Vch1786_II0589.
  Acyl-[acyl-carrier protein] => Acyl phosphate. Acyl-[acyl-carrier protein] + Orthophosphate <=> Acyl phosphate + Acyl-carrier protein (R12240, EC 2.3.1.274). Catalysed by phosphate acyltransferase: plsX (Vch1786_I1516).

## Compounds on the reference map, across all species
UDP-glucose; Acyl-CoA; sn-Glycerol 3-phosphate; D-Glucose 1-phosphate; Glycerone phosphate; Glycerol; Fatty acid; Acyl-[acyl-carrier protein]; Glycerone; 3-Phospho-D-glycerate; D-Glycerate; Phosphatidate; Triacylglycerol; D-Glyceraldehyde; 2-Phospho-D-glycerate; 1,2-Diacyl-sn-glycerol; 1-Acyl-sn-glycerol 3-phosphate; 3-Hydroxypropanal; 1-Acylglycerol; Acyl phosphate; Propane-1,3-diol; 1,2-Diacyl-3-beta-D-galactosyl-sn-glycerol; 3-D-Glucosyl-1,2-diacylglycerol; 2-Acyl-3-O-(beta-D-galactosyl)-sn-glycerol; 1,2-Diacyl-3-[3-(alpha-D-N-acetylneuraminyl)-beta-D-galactosyl]-sn-glycerol; 3-beta-D-Galactosyl-sn-glycerol; Digalactosyl-diacylglycerol; Acyl1-monogalactosyl-diacylglycerol; Diglucosyldiacylglycerol; Glycerophosphoglycoglycerolipid; Lipoteichoic acid; 1,2-Diacyl-3-alpha-D-glucosyl-sn-glycerol; alpha-Kojibiosyldiacylglycerol; UDP-6-sulfoquinovose; Sulfoquinovosyldiacylglycerol; Glycerophosphoglycoglycerolipid; Lipoteichoic acid; 1,2-Diacyl-3-O-[beta-D-galactosyl-(1->6)-beta-D-galactosyl]-sn-glycerol

## Related pathways
  Glycolysis / Gluconeogenesis; Fatty acid degradation; Glycerophospholipid metabolism
